One subsystem of AGORA2 Lactobacillus gasseri SJ 9E US, a genome-scale metabolic model of Lactobacillus gasseri SJ 9E US, version 2.01: 27 reactions and 52 genes.
Reactions are grouped by the subsystem they have in other AGORA2 strains.

1. 6-phospho-beta-glucosidase, EC 3.2.1.86
   H2O + Salicin 6-phosphate -> 2-(Hydroxymethyl)phenol + D-Glucose 6-phosphate  (cytoplasm)
   Genes: HMPREF0516_RS05980 or WP_011678748.1 or WP_021314878.1 or WP_003647906.1 or WP_003646765.1 or HMPREF0516_RS06035 or HMPREF0516_RS07995 or HMPREF0516_RS07610 or HMPREF0516_RS06010 or WP_003655324.1

2. alpha-D-Glucose 6-phosphate ketol-isomerase, EC 5.3.1.9
   D-Glucose 6-phosphate <-> beta-D-glucose 6-phosphate  (cytoplasm)
   Genes: WP_003647059.1 or HMPREF0516_RS03355

3. beta-D-Glucose 6-phosphate ketol-isomerase, EC 5.3.1.9
   beta-D-glucose 6-phosphate <-> D-Fructose 6-phosphate  (cytoplasm)
   Genes: WP_003647059.1 or HMPREF0516_RS03355

4. Phosphofructokinase, EC 2.7.1.11
   ATP + D-Fructose 6-phosphate -> ADP + D-Fructose 1,6-bisphosphate + H+  (cytoplasm)
   Genes: 575603.3.299_22.peg

5. Fructose-Bisphosphate Aldolase, EC 4.1.2.13
   D-Fructose 1,6-bisphosphate <-> Dihydroxyacetone phosphate + Glyceraldehyde 3-phosphate  (cytoplasm)
   Genes: 575603.3.12_5.peg

6. Triose-Phosphate Isomerase, EC 5.3.1.1
   Dihydroxyacetone phosphate <-> Glyceraldehyde 3-phosphate  (cytoplasm)
   Genes: 575603.3.727_45.peg

7. Glyceraldehyde-3-Phosphate Dehydrogenase, EC 1.2.1.12, 1.2.1.59
   Glyceraldehyde 3-phosphate + NAD+ + phosphate <-> 3-Phospho-D-glyceroyl phosphate + H+ + NADH  (cytoplasm)
   Genes: 575603.3.729_11.peg

8. D-Glyceraldehyde-3-phosphate:NADP+ oxidoreductase(phosphorylating), EC 1.2.1.13, 1.2.1.59
   Glyceraldehyde 3-phosphate + NADP+ + phosphate <-> 3-Phospho-D-glyceroyl phosphate + H+ + NADPH  (cytoplasm)
   Genes: 575603.3.1632_12.peg

9. Phosphoglycerate Kinase, EC 2.7.2.3
   3-Phospho-D-glycerate + ATP <-> 3-Phospho-D-glyceroyl phosphate + ADP  (cytoplasm)
   Genes: 575603.3.728_30.peg

10. Glucose-6-Phosphate Isomerase, EC 5.3.1.9
   D-Glucose 6-phosphate <-> D-Fructose 6-phosphate  (cytoplasm)
   Genes: 575603.3.677_27.peg

11. phosphoglucomutase, EC 5.4.2.2
   beta D-Glucose 1-phosphate <-> beta-D-glucose 6-phosphate  (cytoplasm)
   Genes: WP_003647891.1 or HMPREF0516_RS05875 or HMPREF0516_RS05875 or WP_003647891.1

12. Phosphoglucomutase, EC 5.4.2.2, 5.4.2.5, 5.4.2.8
   D-Glucose 1-phosphate <-> D-Glucose 6-phosphate  (cytoplasm)
   Genes: WP_003647002.1 or WP_003647891.1 or HMPREF0516_RS05875

13. Salicin 6 phosphate glucohydrolase, EC 3.2.1.86
   H2O + Salicin 6-phosphate -> 2-(Hydroxymethyl)phenol + beta-D-glucose 6-phosphate  (cytoplasm)
   Genes: WP_003655324.1 or HMPREF0516_RS06010 or WP_003646765.1 or HMPREF0516_RS06035 or WP_003647906.1 or HMPREF0516_RS07995 or HMPREF0516_RS07610 or WP_011678748.1 or WP_021314878.1 or HMPREF0516_RS05980 or HMPREF0516_RS06010 or WP_003655324.1 or HMPREF0516_RS05980 or HMPREF0516_RS07610 or HMPREF0516_RS07995 or WP_003646765.1 or WP_003647906.1 or HMPREF0516_RS06035 or WP_021314878.1 or WP_011678748.1

14. Arbutin 6-phosphate glucohydrolase, EC 3.2.1.86
   Arbutin 6-phosphate + H2O -> D-Glucose 6-phosphate + Hydroquinone  (cytoplasm)
   Genes: HMPREF0516_RS05980 or WP_003646765.1 or HMPREF0516_RS06035 or WP_003647906.1 or HMPREF0516_RS07995 or HMPREF0516_RS07610 or WP_011678748.1 or WP_021314878.1 or WP_003655324.1 or HMPREF0516_RS06010

15. Arbutin 6-phosphate glucohydrolase, EC 3.2.1.86
   Arbutin 6-phosphate + H2O -> beta-D-glucose 6-phosphate + Hydroquinone  (cytoplasm)
   Genes: HMPREF0516_RS07610 or HMPREF0516_RS07995 or WP_003646765.1 or HMPREF0516_RS06035 or WP_003647906.1 or WP_021314878.1 or WP_011678748.1 or HMPREF0516_RS05980 or WP_003655324.1 or HMPREF0516_RS06010 or HMPREF0516_RS06010 or WP_003655324.1 or HMPREF0516_RS05980 or WP_011678748.1 or WP_021314878.1 or WP_003646765.1 or HMPREF0516_RS06035 or WP_003647906.1 or HMPREF0516_RS07995 or HMPREF0516_RS07610

16. alpha-D-Hexose 1-phosphate 1,6-phosphomutase
   alpha-D-Hexose 1-phosphate <-> alpha-D-Hexose 6-phosphate  (cytoplasm)
   Genes: HMPREF0516_RS05875 or WP_003647891.1

17. alcohol dehydrogenase (ethanol), EC 1.1.1.1, 1.1.1.71
   Ethanol + NAD+ <-> Acetaldehyde + H+ + NADH  (cytoplasm)
   Genes: WP_035426686.1 or HMPREF0516_RS08325 or HMPREF0516_RS04680 or HMPREF0516_RS04680 or HMPREF0516_RS08325 or WP_035426686.1

18. 6-phospho-beta-glucosidase, EC 3.2.1.86
   6-Phospho-beta-D-glucosyl-(1,4)-D-glucose + H2O -> D-Glucose 6-phosphate + D-glucose  (cytoplasm)
   Genes: HMPREF0516_RS06010 or WP_003655324.1 or HMPREF0516_RS05980 or HMPREF0516_RS07610 or HMPREF0516_RS07995 or WP_003646765.1 or WP_003647906.1 or HMPREF0516_RS06035 or WP_021314878.1 or WP_011678748.1 or WP_021314878.1 or WP_011678748.1 or HMPREF0516_RS07995 or HMPREF0516_RS07610 or WP_003646765.1 or WP_003647906.1 or HMPREF0516_RS06035 or HMPREF0516_RS05980 or WP_003655324.1 or HMPREF0516_RS06010

19. aldose 1-epimerase (glucose), reversible, EC 5.1.3.3
   beta D-glucose <-> D-glucose  (cytoplasm)
   Genes: HMPREF0516_RS03660 or WP_003647370.1 or WP_003650698.1

20. Hexokinase (D-Glucose:ATP), EC 2.7.1.1, 2.7.1.2
   ATP + D-glucose -> ADP + D-Glucose 6-phosphate + H+  (cytoplasm)

21. Enolase, EC 4.2.1.11
   D-Glycerate 2-phosphate <-> H2O + Phosphoenolpyruvate  (cytoplasm)
   Genes: 575603.3.1133_3.peg or 575603.3.1134_3.peg or 575603.3.256_3.peg or 575603.3.726_3.peg

22. Pyruvate Kinase, EC 2.7.1.40
   ADP + H+ + Phosphoenolpyruvate -> ATP + Pyruvate  (cytoplasm)
   Genes: 575603.3.300_36.peg

23. L-Lactate Dehydrogenase, EC 1.1.1.27
   L-lactate + NAD+ <-> H+ + NADH + Pyruvate  (cytoplasm)
   Genes: HMPREF0516_RS01355 or HMPREF0516_RS05625 or HMPREF0516_RS04575 or WP_003649482.1 or WP_003646832.1 or HMPREF0516_RS07110 or WP_003647447.1 or HMPREF0516_RS01355 or HMPREF0516_RS05625 or WP_003649482.1 or WP_003646832.1 or HMPREF0516_RS04575 or WP_003647447.1 or HMPREF0516_RS07110

24. fructose-1-phosphate kinase, EC 2.7.1.56
   ATP + D-Fructose 1-phosphate -> ADP + D-Fructose 1,6-bisphosphate + H+  (cytoplasm)
   Genes: ((HMPREF0516_RS06220 or HMPREF0516_RS06155 or WP_003647943.1) and (HMPREF0516_RS06155 or HMPREF0516_RS06220)) or WP_003646999.1 or HMPREF0516_RS03670

25. pyruvate dehydrogenase (dihydrolipoamide dehydrogenase), EC 1.8.1.4
   dihydrolipoamide + NAD+ -> H+ + lipoamide + NADH  (cytoplasm)
   Genes: HMPREF0516_RS04640

26. Phosphofructokinase, EC 2.7.1.11
   ATP + D-Tagatose 6-phosphate -> ADP + H+ + D-Tagatose 1,6-biphosphate  (cytoplasm)
   Genes: ((HMPREF0516_RS06220 or HMPREF0516_RS06155) and (HMPREF0516_RS06155 or WP_003647943.1 or HMPREF0516_RS06220)) or HMPREF0516_RS01520 or HMPREF0516_RS07120 or HMPREF0516_RS07115 or HMPREF0516_RS03670 or WP_003646999.1

27. Phosphoglycerate Mutase, EC 5.4.2.1, 5.4.2.11, 5.4.2.12
   D-Glycerate 2-phosphate <-> 3-Phospho-D-glycerate  (cytoplasm)
   Genes: 575603.3.1054_33.peg or 575603.3.1213_33.peg or 575603.3.1566_33.peg

Subsystem: Glycolysis/gluconeogenesis